Pathway: Acarbose and validamycin biosynthesis - Methanothermobacter sp. CaT2
KEGG pathway metc00525
Organism: Methanothermobacter sp. CaT2 (Prokaryotes > Archaea > Methanobacteriota > Methanothermobacter)
Projected from a reference pathway through KEGG orthologs, so not all of it need apply to this organism.
Class: Metabolism > Biosynthesis of other secondary metabolites

## Reactions
* D-Glucose 1-phosphate => dTDP-glucose. dTTP + D-Glucose 1-phosphate <=> Diphosphate + dTDP-glucose (R02328, EC 2.7.7.24). Catalysed by glucose-1-phosphate thymidylyltransferase: MTCT_1633; UDP-N-acetylglucosamine diphosphorylase / glucose-1-phosphate thymidylyltransferase / UDP-N-acetylgalactosamine diphosphorylase / glucosamine-1-phosphate N-acetyltransferase / galactosamine-1-phosphate N-acetyltransferase: MTCT_1448.
* dTDP-glucose => dTDP-4-oxo-6-deoxy-D-glucose. dTDP-glucose <=> dTDP-4-oxo-6-deoxy-D-glucose + H2O (R06513, EC 4.2.1.46). Catalysed by dTDP-glucose 4,6-dehydratase: MTCT_1631.
